One subsystem of BiGGr 316407_41, a genome-scale metabolic model of Escherichia coli str. K-12 substr. W3110 (genome 316407.41): 22 reactions and 23 genes.
The model file names no subsystems; reactions are grouped by the subsystem or pathway that their identifiers have in BiGG, VMH, KEGG or MetaCyc, so a group may be only a fragment of its pathway.

- ATP(4-) + 2,3,2',3'-tetrakis(3-hydroxytetradecanoyl)-alpha-D-glucosaminyl-1,6-beta-D-glucosamine 1-phosphate(2-) => ADP(3-) + hydron + lipid IVA(4-) in the cytosol. Tetraacyldisaccharide 4'kinase (EC 2.7.1.130), encoded by IHCJIIMH_00823. Rhea 20700.
- ATP(4-) + D-glycero-beta-D-manno-heptose 1-phosphate(2-) + hydron => ADP-D-glycero-beta-D-manno-heptose(2-) + diphosphate(3-) in the cytosol. D-glycero-D-manno-hepose 1-phosphate adenyltransferase (EC 2.7.7.70), encoded by IHCJIIMH_02957. Rhea 27465.
- ADP-D-glycero-beta-D-manno-heptose(2-) => ADP-L-glycero-beta-D-manno-heptose(2-) in the cytosol. ADP-D-glycero-D-manno-heptose epimerase (EC 5.1.3.20), encoded by IHCJIIMH_03573. Rhea 17577.
- ADP-L-glycero-beta-D-manno-heptose(2-) + (Kdo)2-lipid A(6-) (E. coli) => ADP(3-) + hydron + heptosyl-(KDO)2-lipid A(6-) in the cytosol. heptosyltransferase I (LPS core synthesis) (EC 2.4), encoded by IHCJIIMH_03571. Rhea 28402.
- CMP-3-deoxy-beta-D-manno-octulosonate(2-) + lipid IVA(4-) => cytidine 5'-monophosphate(2-) + hydron + (KDO)-lipid IVA(5-) in the cytosol. 3-deoxy-D-manno-octulosonic acid transferase (EC 2.4.99.12), encoded by IHCJIIMH_03559. Rhea 28066.
- CMP-3-deoxy-beta-D-manno-octulosonate(2-) + (KDO)-lipid IVA(5-) => cytidine 5'-monophosphate(2-) + hydron + (KDO)2-lipid IVA(6-) in the cytosol. 3-deoxy-D-manno-octulosonic acid transferase (EC 2.4.99.13), encoded by IHCJIIMH_03559. Rhea 28062.
- sedoheptulose 7-phosphate(2-) => D-glycero-D-manno-heptose 7-phosphate(2-) in the cytosol. sedoheptulose 7-phosphate isomerase (EC 5.3.1.28), encoded by IHCJIIMH_00218.
- ATP(4-) + D-glycero-D-manno-heptose 7-phosphate(2-) => ADP(3-) + D-glycero-beta-D-manno-heptose 1,7-bisphosphate(4-) + hydron in the cytosol. D-glycero-D-manno-heptose 7-phosphate kinase, encoded by IHCJIIMH_02957.
- D-glycero-beta-D-manno-heptose 1,7-bisphosphate(4-) + H2O => D-glycero-beta-D-manno-heptose 1-phosphate(2-) + phosphate in the cytosol. D-glycero-D-manno-heptose 1,7-bisphosphate phosphatase, encoded by IHCJIIMH_00195. Rhea 28518.
- aldehydo-D-arabinose 5-phosphate(2-) + H2O + phosphonatoenolpyruvate => 3-deoxy-alpha-D-manno-2-octulosonate-8-phosphate(3-) + phosphate in the cytosol. 3-deoxy -D-manno-octulosonic -acid 8-phosphate synthase (EC 2.5.1.55), encoded by IHCJIIMH_01156. Rhea 14053.
- H2O + 3-deoxy-alpha-D-manno-2-octulosonate-8-phosphate(3-) => 3-deoxy-alpha-D-manno-oct-2-ulosonate + phosphate in the cytosol. 3-deoxy-manno-octulosonate-8-phosphatase (EC 3.1.3.45), encoded by IHCJIIMH_03099. Rhea 11500.
- CTP(4-) + 3-deoxy-alpha-D-manno-oct-2-ulosonate => CMP-3-deoxy-beta-D-manno-octulosonate(2-) + diphosphate(3-) in the cytosol. 3-deoxy-manno-octulosonate cytidylyltransferase (EC 2.7.7.38), encoded by IHCJIIMH_00826. Rhea 23448.
- H2O + UDP-3-O-[(3R)-3-hydroxytetradecanoyl]-N-acetylglucosamine(2-) => acetate + UDP-3-O-[(3R)-3-hydroxytetradecanoyl]-alpha-D-glucosamine(1-) in the cytosol. UDP-3-O-acetylglucosamine deacetylase (EC 3.5.1.108), encoded by IHCJIIMH_00092. Rhea 25209.
- ATP(4-) [cytosol] + H2O [cytosol] + (Kdo)2-lipid A(6-) (E. coli) [cytosol] => ADP(3-) [cytosol] + hydron [cytosol] + (Kdo)2-lipid A(6-) (E. coli) [periplasm] + phosphate [cytosol]. lipid A transport via ABC system (periplasm), encoded by IHCJIIMH_00822.
- ATP(4-) [cytosol] + H2O [cytosol] + (Kdo)2-lipid A(6-) (E. coli) [periplasm] => ADP(3-) [cytosol] + hydron [cytosol] + (Kdo)2-lipid A(6-) (E. coli) [extracellular space] + phosphate [cytosol]. lipid A transport via ABC system (periplasm to extracellular), encoded by IHCJIIMH_04188 and IHCJIIMH_04187 and IHCJIIMH_03100 and IHCJIIMH_03102 and IHCJIIMH_03101 and IHCJIIMH_00051 and IHCJIIMH_00551.
- alpha-D-FucNAc4-(1->4)-beta-D-ManNAcA-(1->4)-D-GlcNAc-undecaprenyl diphosphate(3-) [cytosol] => alpha-D-FucNAc4-(1->4)-beta-D-ManNAcA-(1->4)-D-GlcNAc-undecaprenyl diphosphate(3-) [periplasm]. enterobacterial common antigen transferase (flippase, cytoplasm to periplasm), encoded by IHCJIIMH_03398.
- NAD(1-) + UDP-alpha-D-glucuronate(3-) => CO2 + NADH(2-) + UDP-beta-L-threo-pentopyranos-4-ulose(2-) in the cytosol. UDP-glucuronate C-4'' decarboxylase (EC 1.1.1.305), encoded by IHCJIIMH_02183. Rhea 24702.
- L-glutamate(1-) + UDP-beta-L-threo-pentopyranos-4-ulose(2-) <=> 2-oxoglutarate(2-) + UDP-4-amino-4-deoxy-beta-L-arabinopyranose(1-) in the cytosol. UDP-4''-ketopentose:UDP-4-amino-4-deoxy-L-arabinose aminotransferase (EC 2.6.1.87), encoded by IHCJIIMH_02181. Rhea 24710.
- (6R)-10-formyltetrahydrofolate(2-) + UDP-4-amino-4-deoxy-beta-L-arabinopyranose(1-) => hydron + (6S)-5,6,7,8-tetrahydrofolate(2-) + UDP-4-deoxy-4-formamido-beta-L-arabinopyranose(2-) in the cytosol. UDP-L-Ara4N formyltransferase (EC 2.1.2.13), encoded by IHCJIIMH_02183. Rhea 24706.
- ditrans,polycis-undecaprenyl phosphate(2-) [periplasm] => ditrans,polycis-undecaprenyl phosphate(2-) [cytosol]. undecaprenyl phosphate transport (cytoplasm to periplasm), no gene assigned.
- ATP(4-) [cytosol] + H2O [cytosol] + (KDO)2-lipid IVA(6-) [periplasm] => ADP(3-) [cytosol] + hydron [cytosol] + (KDO)2-lipid IVA(6-) [extracellular space] + phosphate [cytosol]. KDO(2)-lipid IV A transport via ABC system (periplasm to extracellular), encoded by IHCJIIMH_04188 and IHCJIIMH_04187 and IHCJIIMH_03100 and IHCJIIMH_03102 and IHCJIIMH_03101 and IHCJIIMH_00051 and IHCJIIMH_00551.
- 3-hydroxybenzoyl-CoA(4-) + H2O => 3-hydroxybenzoic acid + coenzyme A(4-) in the cytosol. 3-hydroxybenzoyl-CoA thioesterase, encoded by IHCJIIMH_00506.

Genes: IHCJIIMH_03559, IHCJIIMH_00823, IHCJIIMH_00826, IHCJIIMH_00195, IHCJIIMH_00218, IHCJIIMH_03573, IHCJIIMH_02957, IHCJIIMH_01156, IHCJIIMH_03099, IHCJIIMH_00092, IHCJIIMH_00822, IHCJIIMH_03398, IHCJIIMH_02183, IHCJIIMH_02181, IHCJIIMH_03571, IHCJIIMH_04188, IHCJIIMH_04187, IHCJIIMH_03100, IHCJIIMH_03102, IHCJIIMH_03101, IHCJIIMH_00051, IHCJIIMH_00551, IHCJIIMH_00506

Subsystem: Lipopolysaccharide Biosynthesis / Recycling